Transport, Inner Membrane in Escherichia coli str. K-12 substr. MG1655 (part 2 of 2)
Subsystem of REL (aakashsur/AG3C), a genome-scale metabolic model of Escherichia coli str. K-12 substr. MG1655. It holds 296 reactions and 222 genes.

reaction | equation | compartment | EC | gene rule | PMID
L-histidine reversible transport via proton symport (periplasm) | L-Histidine [periplasm] + H+ [periplasm] <-> L-Histidine [cytosol] + H+ [cytosol] | several | - | aroP [b0112] | -
L-homoserineserine efflux via proton symport | H+ [periplasm] + L-Homoserine [cytosol] -> L-Homoserine [periplasm] + H+ [cytosol] | several | - | (rhtA [b0813]) or (rhtB [b3824]) | -
_3-(3-hydroxyphenyl)propionate transport via proton symport, reversible (periplasm) | H+ [periplasm] + 3-(3-hydroxy-phenyl)propionate [periplasm] <-> 3-(3-hydroxy-phenyl)propionate [cytosol] + H+ [cytosol] | several | - | mhpT [b0353] | -
Hypoxanthine transport (periplasm) | Hypoxanthine [periplasm] <-> Hypoxanthine [cytosol] | several | - | - | -
L-idonate transport via proton symport, reversible (periplasm) | L-Idonate [periplasm] + H+ [periplasm] <-> L-Idonate [cytosol] + H+ [cytosol] | several | 3.6.3 | idnT [b4265] | -
L-isoleucine transport via ABC system (periplasm) | H2O [cytosol] + L-Isoleucine [periplasm] + ATP [cytosol] -> ADP [cytosol] + L-Isoleucine [cytosol] + Phosphate [cytosol] + H+ [cytosol] | several | - | (livG [b3455]) and (livF [b3454]) and (livH [b3457]) and (livJ [b3460]) and (livM [b3456]) | -
L-isoleucine reversible transport via proton symport (periplasm) | L-Isoleucine [periplasm] + H+ [periplasm] <-> L-Isoleucine [cytosol] + H+ [cytosol] | several | - | brnQ [b0401] | -
Na+/myo-inositol symporter (periplasm) | myo-Inositol [periplasm] + Sodium [periplasm] -> myo-Inositol [cytosol] + Sodium [cytosol] | several | - | yidK [b3679] | -
inosine transport in via proton symport (periplasm) | H+ [periplasm] + Inosine [periplasm] -> Inosine [cytosol] + H+ [cytosol] | several | - | nupG [b2964] | -
isethionate transport via ABC system (periplasm) | H2O [cytosol] + ATP [cytosol] + Isethionic acid [periplasm] -> Isethionic acid [cytosol] + Phosphate [cytosol] + H+ [cytosol] + ADP [cytosol] | several | - | (tauC [b0367]) and (tauA [b0365]) and (tauB [b0366]) or (ssuB [b0933]) and (ssuC [b0934]) and (ssuA [b0936]) | -
KDO(2)-lipid IV A transport via ABC system (periplasm) | H2O [cytosol] + KDO(2)-lipid IV(A) [cytosol] + ATP [cytosol] -> KDO(2)-lipid IV(A) [periplasm] + ADP [cytosol] + Phosphate [cytosol] + H+ [cytosol] | several | - | msbA [b0914] | -
L-leucine transport via ABC system (periplasm) | H2O [cytosol] + L-Leucine [periplasm] + ATP [cytosol] -> L-Leucine [cytosol] + ADP [cytosol] + Phosphate [cytosol] + H+ [cytosol] | several | - | (livG [b3455]) and (livF [b3454]) and (livH [b3457]) and (livK [b3458]) and (livM [b3456]) or (livG [b3455]) and (livF [b3454]) and (livH [b3457]) and (livJ [b3460]) and (livM [b3456]) | -
L-leucine reversible transport via proton symport (periplasm) | H+ [periplasm] + L-Leucine [periplasm] <-> L-Leucine [cytosol] + H+ [cytosol] | several | - | brnQ [b0401] | -
L-Lyxose transport via proton symport (periplasm) | H+ [periplasm] + L-Lyxose [periplasm] -> L-Lyxose [cytosol] + H+ [cytosol] | several | - | rhaT [b3907] | -
L-lactate reversible transport via proton symport (periplasm) | H+ [periplasm] + L-Lactate [periplasm] <-> L-Lactate [cytosol] + H+ [cytosol] | several | - | (lldP [b3603]) or (glcA [b2975]) | -
D-Malate transport via proton symport (2 H) (periplasm) | 2 H+ [periplasm] + D-Malate [periplasm] -> D-Malate [cytosol] + 2 H+ [cytosol] | several | - | dctA [b3528] | - Closed in the default model.
maltohexaose transport via ABC system (periplasm) | H2O [cytosol] + Maltohexaose [periplasm] + ATP [cytosol] -> ADP [cytosol] + Phosphate [cytosol] + Maltohexaose [cytosol] + H+ [cytosol] | several | - | (malK [b4035]) and (malG [b4032]) and (malF [b4033]) and (malE [b4034]) | -
maltopentaose transport via ABC system (periplasm) | H2O [cytosol] + Maltopentaose [periplasm] + ATP [cytosol] -> ADP [cytosol] + Phosphate [cytosol] + H+ [cytosol] + Maltopentaose [cytosol] | several | - | (malG [b4032]) and (malK [b4035]) and (malF [b4033]) and (malE [b4034]) | -
Maltotriose transport via ABC system (periplasm) | ATP [cytosol] + H2O [cytosol] + Maltotriose [periplasm] -> Maltotriose [cytosol] + ADP [cytosol] + Phosphate [cytosol] + H+ [cytosol] | several | 3.6.3 | (malG [b4032]) and (malK [b4035]) and (malF [b4033]) and (malE [b4034]) | -
maltotetraose transport via ABC system (periplasm) | H2O [cytosol] + Maltotetraose [periplasm] + ATP [cytosol] -> ADP [cytosol] + Maltotetraose [cytosol] + Phosphate [cytosol] + H+ [cytosol] | several | 3.6.3 | (malK [b4035]) and (malG [b4032]) and (malF [b4033]) and (malE [b4034]) | -
maltose transport via ABC system (periplasm) | Maltose [periplasm] + ATP [cytosol] + H2O [cytosol] -> ADP [cytosol] + Maltose [cytosol] + Phosphate [cytosol] + H+ [cytosol] | several | 3.6.3.19 | (malG [b4032]) and (malK [b4035]) and (malF [b4033]) and (malE [b4034]) | -
maltose transport via PEP:Pyr PTS (periplasm) | Maltose [periplasm] + Phosphoenolpyruvate [cytosol] -> Pyruvate [cytosol] + Maltose 6'-phosphate [cytosol] | several | - | (ptsH [b2415]) and (malX [b1621]) and (crr [b2417]) and (ptsI [b2416]) | -
Malate transport via proton symport (2 H) (periplasm) | 2 H+ [periplasm] + L-Malate [periplasm] -> 2 H+ [cytosol] + L-Malate [cytosol] | several | - | dctA [b3528] | - Closed in the default model.
Malate transport via proton symport (3 H) (periplasm) | 3 H+ [periplasm] + L-Malate [periplasm] -> L-Malate [cytosol] + 3 H+ [cytosol] | several | - | (dcuA [b4138]) or (dcuB [b4123]) | -
Mannose-6-phosphate transport via phosphate antiport (periplasm) | 2 Phosphate [cytosol] + D-Mannose 6-phosphate [periplasm] -> D-Mannose 6-phosphate [cytosol] + 2 Phosphate [periplasm] | several | - | uhpT [b3666] | -
_2-O-alpha-mannosyl-D-glycerate transport via PEP:Pyr PTS (periplasm) | Phosphoenolpyruvate [cytosol] + 2(alpha-D-Mannosyl)-D-glycerate [periplasm] -> 2(alpha-D-Mannosyl-6-phosphate)-D-glycerate [cytosol] + Pyruvate [cytosol] | several | - | (ptsH [b2415]) and (ptsI [b2416]) and (mngA [b0731]) | -
D-mannose transport via PEP:Pyr PTS (periplasm) | Phosphoenolpyruvate [cytosol] + D-Mannose [periplasm] -> Pyruvate [cytosol] + D-Mannose 6-phosphate [cytosol] | several | - | (ptsH [b2415]) and (ptsI [b2416]) and (manY [b1818]) and (manX [b1817]) and (manZ [b1819]) | -
D-methionine transport via ABC system (periplasm) | H2O [cytosol] + ATP [cytosol] + D-Methionine [periplasm] -> ADP [cytosol] + Phosphate [cytosol] + D-Methionine [cytosol] + H+ [cytosol] | several | - | (metQ [b0197]) and (metN [b0199]) and (metI [b0198]) | -
L-methionine S-oxide transport via ABC system (periplasm) | H2O [cytosol] + L-Methionine Sulfoxide [periplasm] + ATP [cytosol] -> H+ [cytosol] + ADP [cytosol] + Phosphate [cytosol] + L-Methionine Sulfoxide [cytosol] | several | - | - | -
L-methionine R-oxide transport via ABC system (periplasm) | H2O [cytosol] + L-methionine-R-sulfoxide [periplasm] + ATP [cytosol] -> H+ [cytosol] + ADP [cytosol] + Phosphate [cytosol] + L-methionine-R-sulfoxide [cytosol] | several | - | - | -
L-methionine transport via ABC system (periplasm) | H2O [cytosol] + L-Methionine [periplasm] + ATP [cytosol] -> ADP [cytosol] + Phosphate [cytosol] + H+ [cytosol] + L-Methionine [cytosol] | several | - | (metQ [b0197]) and (metN [b0199]) and (metI [b0198]) | -
mannitol transport via PEP:Pyr PTS (periplasm) | Phosphoenolpyruvate [cytosol] + D-Mannitol [periplasm] -> D-Mannitol 1-phosphate [cytosol] + Pyruvate [cytosol] | several | - | (ptsH [b2415]) and (ptsI [b2416]) and (mtlA [b3599]) | -
manganese (Mn+2) transport in via proton symport (periplasm) | H+ [periplasm] + Mn2+ [periplasm] -> H+ [cytosol] + Mn2+ [cytosol] | several | - | mntH [b2392] | -
methanesulfonate transport via ABC system (periplasm) | H2O [cytosol] + methanesulfonate [periplasm] + ATP [cytosol] -> methanesulfonate [cytosol] + ADP [cytosol] + Phosphate [cytosol] + H+ [cytosol] | several | - | (ssuB [b0933]) and (ssuC [b0934]) and (ssuA [b0936]) | -
Nicotinic acid uptake (periplasm) | Nicotinate [periplasm] -> Nicotinate [cytosol] | several | - | - | -
NMN permease (periplasm) | NMN [periplasm] -> NMN [cytosol] | several | - | pnuC [b0751] | -
NMN transport via NMN glycohydrolase (periplasm) | H2O [cytosol] + NMN [periplasm] -> alpha-D-Ribose 5-phosphate [cytosol] + Nicotinamide [cytosol] + H+ [cytosol] | several | 3.2.2.14 | - | -
Orotate transport via proton symport (2 H) (periplasm) | Orotate [periplasm] + 2 H+ [periplasm] -> Orotate [cytosol] + 2 H+ [cytosol] | several | - | dctA [b3528] | - Closed in the default model.
phosphatidate transport via ABC system (n-C12:0, periplasm) | H2O [cytosol] + 1,2-didodecanoyl-sn-glycerol 3-phosphate [cytosol] + ATP [cytosol] -> 1,2-didodecanoyl-sn-glycerol 3-phosphate [periplasm] + ADP [cytosol] + Phosphate [cytosol] + H+ [cytosol] | several | - | msbA [b0914] | -
phosphatidate transport via ABC system (n-C14:0, periplasm) | H2O [cytosol] + 1,2-ditetradecanoyl-sn-glycerol 3-phosphate [cytosol] + ATP [cytosol] -> 1,2-ditetradecanoyl-sn-glycerol 3-phosphate [periplasm] + Phosphate [cytosol] + H+ [cytosol] + ADP [cytosol] | several | - | msbA [b0914] | -
phosphatidate transport via ABC system (n-C14:1, periplasm) | H2O [cytosol] + ATP [cytosol] + 1,2-ditetradec-7-enoyl-sn-glycerol 3-phosphate [cytosol] -> H+ [cytosol] + 1,2-ditetradec-7-enoyl-sn-glycerol 3-phosphate [periplasm] + ADP [cytosol] + Phosphate [cytosol] | several | - | msbA [b0914] | -
phosphatidate transport via ABC system (n-C16:0, periplasm) | H2O [cytosol] + 1,2-dihexadecanoyl-sn-glycerol 3-phosphate [cytosol] + ATP [cytosol] -> 1,2-dihexadecanoyl-sn-glycerol 3-phosphate [periplasm] + ADP [cytosol] + Phosphate [cytosol] + H+ [cytosol] | several | - | msbA [b0914] | -
phosphatidate transport via ABC system (n-C16:1, periplasm) | ATP [cytosol] + H2O [cytosol] + 1,2-dihexadec-9-enoyl-sn-glycerol 3-phosphate [cytosol] -> 1,2-dihexadec-9-enoyl-sn-glycerol 3-phosphate [periplasm] + ADP [cytosol] + Phosphate [cytosol] + H+ [cytosol] | several | - | msbA [b0914] | -
phosphatidate transport via ABC system (n-C18:0, periplasm) | H2O [cytosol] + 1,2-dioctadecanoyl-sn-glycerol 3-phosphate [cytosol] + ATP [cytosol] -> ADP [cytosol] + Phosphate [cytosol] + 1,2-dioctadecanoyl-sn-glycerol 3-phosphate [periplasm] + H+ [cytosol] | several | - | msbA [b0914] | -
phosphatidate transport via ABC system (n-C18:1, periplasm) | H2O [cytosol] + 1,2-dioctadec-11-enoyl-sn-glycerol 3-phosphate [cytosol] + ATP [cytosol] -> 1,2-dioctadec-11-enoyl-sn-glycerol 3-phosphate [periplasm] + ADP [cytosol] + Phosphate [cytosol] + H+ [cytosol] | several | - | msbA [b0914] | -
phenylacetaldehyde reversible transport via proton symport (periplasm) | H+ [periplasm] + Phenylacetaldehyde [periplasm] <-> Phenylacetaldehyde [cytosol] + H+ [cytosol] | several | - | - | -
phosphatidylethanolamine transport via ABC system (n-C12:0, periplasm) | H2O [cytosol] + ATP [cytosol] + phosphatidylethanolamine (didodecanoyl, n-C12:0) [cytosol] -> Phosphate [cytosol] + ADP [cytosol] + H+ [cytosol] + phosphatidylethanolamine (didodecanoyl, n-C12:0) [periplasm] | several | - | msbA [b0914] | -
phosphatidylethanolamine transport via ABC system (n-C14:0, periplasm) | H2O [cytosol] + phosphatidylethanolamine (ditetradecanoyl, n-C14:0) [cytosol] + ATP [cytosol] -> phosphatidylethanolamine (ditetradecanoyl, n-C14:0) [periplasm] + ADP [cytosol] + Phosphate [cytosol] + H+ [cytosol] | several | - | msbA [b0914] | -
phosphatidylethanolamine transport via ABC system (n-C14:1, periplasm) | H2O [cytosol] + ATP [cytosol] + phosphatidylethanolamine (ditetradec-7-enoyl, n-C14:1) [cytosol] -> ADP [cytosol] + Phosphate [cytosol] + phosphatidylethanolamine (ditetradec-7-enoyl, n-C14:1) [periplasm] + H+ [cytosol] | several | - | msbA [b0914] | -
phosphatidylethanolamine transport via ABC system (n-C16:0, periplasm) | H2O [cytosol] + ATP [cytosol] + phosphatidylethanolamine (dihexadecanoyl, n-C16:0) [cytosol] -> phosphatidylethanolamine (dihexadecanoyl, n-C16:0) [periplasm] + ADP [cytosol] + Phosphate [cytosol] + H+ [cytosol] | several | - | msbA [b0914] | -
phosphatidylethanolamine transport via ABC system (n-C16:1, periplasm) | H2O [cytosol] + phosphatidylethanolamine (dihexadec-9enoyl, n-C16:1) [cytosol] + ATP [cytosol] -> ADP [cytosol] + Phosphate [cytosol] + phosphatidylethanolamine (dihexadec-9enoyl, n-C16:1) [periplasm] + H+ [cytosol] | several | - | msbA [b0914] | -
phosphatidylethanolamine transport via ABC system (n-C18:0, periplasm) | H2O [cytosol] + ATP [cytosol] + phosphatidylethanolamine (dioctadecanoyl, n-C18:0) [cytosol] -> phosphatidylethanolamine (dioctadecanoyl, n-C18:0) [periplasm] + ADP [cytosol] + Phosphate [cytosol] + H+ [cytosol] | several | - | msbA [b0914] | -
phosphatidylethanolamine transport via ABC system (n-C18:1, periplasm) | H2O [cytosol] + phosphatidylethanolamine (dioctadec-11-enoyl, n-C18:1) [cytosol] + ATP [cytosol] -> H+ [cytosol] + ADP [cytosol] + phosphatidylethanolamine (dioctadec-11-enoyl, n-C18:1) [periplasm] + Phosphate [cytosol] | several | - | msbA [b0914] | -
phosphatidylglycerol transport via ABC system (n-C12:0, periplasm) | H2O [cytosol] + Phosphatidylglycerol (didodecanoyl, n-C12:0) [cytosol] + ATP [cytosol] -> ADP [cytosol] + Phosphate [cytosol] + Phosphatidylglycerol (didodecanoyl, n-C12:0) [periplasm] + H+ [cytosol] | several | - | msbA [b0914] | -
phosphatidylglycerol transport via ABC system (n-C14:0, periplasm) | H2O [cytosol] + Phosphatidylglycerol (ditetradecanoyl, n-C14:0) [cytosol] + ATP [cytosol] -> ADP [cytosol] + Phosphate [cytosol] + Phosphatidylglycerol (ditetradecanoyl, n-C14:0) [periplasm] + H+ [cytosol] | several | - | msbA [b0914] | -
phosphatidylglycerol transport via ABC system (n-C14:1, periplasm) | H2O [cytosol] + ATP [cytosol] + Phosphatidylglycerol (ditetradec-7-enoyl, n-C14:1) [cytosol] -> H+ [cytosol] + ADP [cytosol] + Phosphate [cytosol] + Phosphatidylglycerol (ditetradec-7-enoyl, n-C14:1) [periplasm] | several | - | msbA [b0914] | -
phosphatidylglycerol transport via ABC system (n-C16:0, periplasm) | H2O [cytosol] + Phosphatidylglycerol (dihexadecanoyl, n-C16:0) [cytosol] + ATP [cytosol] -> Phosphatidylglycerol (dihexadecanoyl, n-C16:0) [periplasm] + ADP [cytosol] + Phosphate [cytosol] + H+ [cytosol] | several | - | msbA [b0914] | -
phosphatidylglycerol transport via ABC system (n-C16:1, periplasm) | H2O [cytosol] + ATP [cytosol] + Phosphatidylglycerol (dihexadec-9-enoyl, n-C16:1) [cytosol] -> Phosphatidylglycerol (dihexadec-9-enoyl, n-C16:1) [periplasm] + ADP [cytosol] + Phosphate [cytosol] + H+ [cytosol] | several | - | msbA [b0914] | -
phosphatidylglycerol transport via ABC system (n-C18:0, periplasm) | H2O [cytosol] + ATP [cytosol] + Phosphatidylglycerol (dioctadecanoyl, n-C18:0) [cytosol] -> ADP [cytosol] + Phosphate [cytosol] + Phosphatidylglycerol (dioctadecanoyl, n-C18:0) [periplasm] + H+ [cytosol] | several | - | msbA [b0914] | -
phosphatidylglycerol transport via ABC system (n-C18:1, periplasm) | H2O [cytosol] + ATP [cytosol] + Phosphatidylglycerol (dioctadec-11-enoyl, n-C18:1) [cytosol] -> Phosphatidylglycerol (dioctadec-11-enoyl, n-C18:1) [periplasm] + ADP [cytosol] + Phosphate [cytosol] + H+ [cytosol] | several | - | msbA [b0914] | -
phosphatidylglycerophosphate transport via ABC system (n-C12:0, periplasm) | H2O [cytosol] + Phosphatidylglycerophosphate (didodecanoyl, n-C12:0) [cytosol] + ATP [cytosol] -> Phosphatidylglycerophosphate (didodecanoyl, n-C12:0) [periplasm] + ADP [cytosol] + Phosphate [cytosol] + H+ [cytosol] | several | - | msbA [b0914] | -
phosphatidylglycerophosphate transport via ABC system (n-C14:0, periplasm) | H2O [cytosol] + Phosphatidylglycerophosphate (ditetradecanoyl, n-C14:0) [cytosol] + ATP [cytosol] -> Phosphatidylglycerophosphate (ditetradecanoyl, n-C14:0) [periplasm] + ADP [cytosol] + Phosphate [cytosol] + H+ [cytosol] | several | - | msbA [b0914] | -
phosphatidylglycerophosphate transport via ABC system (n-C14:1, periplasm) | H2O [cytosol] + ATP [cytosol] + Phosphatidylglycerophosphate (ditetradec-7-enoyl, n-C14:1) [cytosol] -> ADP [cytosol] + Phosphate [cytosol] + Phosphatidylglycerophosphate (ditetradec-7-enoyl, n-C14:1) [periplasm] + H+ [cytosol] | several | - | msbA [b0914] | -
phosphatidylglycerophosphate transport via ABC system (n-C16:0, periplasm) | H2O [cytosol] + Phosphatidylglycerophosphate (dihexadecanoyl, n-C16:0) [cytosol] + ATP [cytosol] -> Phosphatidylglycerophosphate (dihexadecanoyl, n-C16:0) [periplasm] + ADP [cytosol] + Phosphate [cytosol] + H+ [cytosol] | several | - | msbA [b0914] | -
phosphatidylglycerophosphate transport via ABC system (n-C16:1, periplasm) | H2O [cytosol] + Phosphatidylglycerophosphate (dihexadec-9-enoyl, n-C16:1) [cytosol] + ATP [cytosol] -> Phosphatidylglycerophosphate (dihexadec-9-enoyl, n-C16:1) [periplasm] + ADP [cytosol] + Phosphate [cytosol] + H+ [cytosol] | several | - | msbA [b0914] | -
phosphatidylglycerophosphate transport via ABC system (n-C18:0, periplasm) | H2O [cytosol] + ATP [cytosol] + Phosphatidylglycerophosphate (dioctadecanoyl, n-C18:0) [cytosol] -> Phosphatidylglycerophosphate (dioctadecanoyl, n-C18:0) [periplasm] + ADP [cytosol] + Phosphate [cytosol] + H+ [cytosol] | several | - | msbA [b0914] | -
phosphatidylglycerophosphate transport via ABC system (n-C18:1, periplasm) | H2O [cytosol] + Phosphatidylglycerophosphate (dioctadec-11-enoyl, n-C18:1) [cytosol] + ATP [cytosol] -> Phosphatidylglycerophosphate (dioctadec-11-enoyl, n-C18:1) [periplasm] + Phosphate [cytosol] + ADP [cytosol] + H+ [cytosol] | several | - | msbA [b0914] | -
protoheme transport via ABC system (periplasm) | H2O [cytosol] + ATP [cytosol] + Protoheme [cytosol] -> H+ [cytosol] + ADP [cytosol] + Phosphate [cytosol] + Protoheme [periplasm] | several | 3.6.3.41 | (ccmA [b2201]) and (ccmC [b2199]) and (ccmB [b2200]) | -
L-phenylalanine reversible transport via proton symport (periplasm) | H+ [periplasm] + L-Phenylalanine [periplasm] <-> L-Phenylalanine [cytosol] + H+ [cytosol] | several | - | (aroP [b0112]) or (pheP [b0576]) | -
Pantothenate sodium symporter (periplasm) | Sodium [periplasm] + (R)-Pantothenate [periplasm] -> Sodium [cytosol] + (R)-Pantothenate [cytosol] | several | - | panF [b3258] | -
propanal transport via channel (periplasm) | Propanal [cytosol] <-> Propanal [periplasm] | several | - | - | -
Na+/Propionate symporter (periplasm) | Propionate (n-C3:0) [periplasm] + Sodium [periplasm] -> Propionate (n-C3:0) [cytosol] + Sodium [cytosol] | several | - | putP [b1015] | -
_3-phenylpropionate transport via proton symport, reversible (periplasm) | Phenylpropanoate [periplasm] + H+ [periplasm] <-> Phenylpropanoate [cytosol] + H+ [cytosol] | several | - | hcaT [b2536] | -
L-Prolinylglycine (Pro-Gly) transport via ABC system (periplasm) | H2O [cytosol] + L-Prolinylglycine [periplasm] + ATP [cytosol] -> ADP [cytosol] + Phosphate [cytosol] + H+ [cytosol] + L-Prolinylglycine [cytosol] | several | - | (dppB [b3543]) and (dppF [b3540]) and (dppD [b3541]) and (dppC [b3542]) and (dppA [b3544]) | -
L-proline transport via ABC system (periplasm) | H2O [cytosol] + L-Proline [periplasm] + ATP [cytosol] -> H+ [cytosol] + ADP [cytosol] + Phosphate [cytosol] + L-Proline [cytosol] | several | - | (proX [b2679]) and (proV [b2677]) and (proW [b2678]) | -
L-proline reversible transport via proton symport (periplasm) | H+ [periplasm] + L-Proline [periplasm] <-> H+ [cytosol] + L-Proline [cytosol] | several | - | proP [b4111] | -
Na+/Proline-L symporter (periplasm) | Sodium [periplasm] + L-Proline [periplasm] -> Sodium [cytosol] + L-Proline [cytosol] | several | - | putP [b1015] | -
psicoselysine transport via proton symport (periplasm) | psicoselysine [periplasm] + H+ [periplasm] -> H+ [cytosol] + psicoselysine [cytosol] | several | - | frlA [b3370] | -
putrescine transport via ABC system (periplasm) | H2O [cytosol] + ATP [cytosol] + Putrescine [periplasm] -> H+ [cytosol] + ADP [cytosol] + Phosphate [cytosol] + Putrescine [cytosol] | several | 3.6.3.31 | (potD [b1123]) and (potC [b1124]) and (potB [b1125]) and (potA [b1126]) or (ydcV [b1443]) and (ydcU [b1442]) and (ydcS [b1440]) and (ydcT [b1441]) or (potI [b0857]) and (potG [b0855]) and (potH [b0856]) and (potF [b0854]) | -
putrescine/ornithine antiporter (periplasm) | Ornithine [cytosol] + Putrescine [periplasm] <-> Putrescine [cytosol] + Ornithine [periplasm] | several | - | potE [b0692] | -
arginine/ornithine antiporter (periplasm) | Ornithine [cytosol] + L-Arginine [periplasm] <-> L-Arginine [cytosol] + Ornithine [periplasm] | several | - | ydgI [b1605] | -
Arginine/agmatine antiport (periplasm) | L-Arginine [periplasm] + Agmatine [cytosol] <-> L-Arginine [cytosol] + Agmatine [periplasm] | several | - | adiC [b4115] | -
L-arginine transport out via proton antiport (cytoplasm to periplasm) | H+ [periplasm] + L-Arginine [cytosol] -> L-Arginine [periplasm] + H+ [cytosol] | several | - | argO [b2923] | -
L-arginine transport via ABC system (periplasm) | H2O [cytosol] + L-Arginine [periplasm] + ATP [cytosol] -> H+ [cytosol] + ADP [cytosol] + Phosphate [cytosol] + L-Arginine [cytosol] | several | 3.6.3.21 | (artJ [b0860]) and (artM [b0861]) and (artI [b0863]) and (artP [b0864]) and (artQ [b0862]) or (argT [b2310]) and (hisQ [b2308]) and (hisM [b2307]) and (hisP [b2306]) | -
ornithine transport via ABC system (periplasm) | H2O [cytosol] + ATP [cytosol] + Ornithine [periplasm] -> H+ [cytosol] + ADP [cytosol] + Ornithine [cytosol] + Phosphate [cytosol] | several | 3.6.3.21 | (argT [b2310]) and (hisQ [b2308]) and (hisM [b2307]) and (hisP [b2306]) | -
putrescine transport in via proton symport | H+ [periplasm] + Putrescine [periplasm] -> H+ [cytosol] + Putrescine [cytosol] | several | - | (potE [b0692]) or (puuP [b1296]) | -
D-ribose transport via ABC system (periplasm) | H2O [cytosol] + D-Ribose [periplasm] + ATP [cytosol] -> ADP [cytosol] + Phosphate [cytosol] + D-Ribose [cytosol] + H+ [cytosol] | several | 3.6.3.17 | (yjfF [b4231]) and (ytfR [b4485]) and (ytfQ [b4227]) and (ytfT [b4230]) or (alsA [b4087]) and (alsC [b4086]) and (alsB [b4088]) or (rbsC [b3750]) and (rbsA [b3749]) and (rbsD [b3748]) and (rbsB [b3751]) | -
L-rhamnose transport via proton symport (periplasm) | H+ [periplasm] + L-Rhamnose [periplasm] -> H+ [cytosol] + L-Rhamnose [cytosol] | several | - | rhaT [b3907] | -
D-sorbitol transport via PEP:Pyr PTS (periplasm) | Phosphoenolpyruvate [cytosol] + D-Sorbitol [periplasm] -> D-Sorbitol 6-phosphate [cytosol] + Pyruvate [cytosol] | several | - | (ptsH [b2415]) and (srlE [b2703]) and (srlA [b2702]) and (ptsI [b2416]) and (srlB [b2704]) | -
L-serine reversible transport via proton symport (periplasm) | L-Serine [periplasm] + H+ [periplasm] <-> H+ [cytosol] + L-Serine [cytosol] | several | - | (sdaC [b2796]) or (tdcC [b3116]) | -
L-serine via sodium symport (periplasm) | L-Serine [periplasm] + Sodium [periplasm] -> Sodium [cytosol] + L-Serine [cytosol] | several | - | sstT [b3089] | -
shikimate transport in via proton symport (periplasm) | Shikimate [periplasm] + H+ [periplasm] -> Shikimate [cytosol] + H+ [cytosol] | several | - | shiA [b1981] | -
spermidine transport via ABC system (periplasm) | H2O [cytosol] + ATP [cytosol] + Spermidine [periplasm] -> Spermidine [cytosol] + ADP [cytosol] + Phosphate [cytosol] + H+ [cytosol] | several | 3.6.3.31 | (ydcU [b1442]) and (ydcV [b1443]) and (ydcS [b1440]) and (ydcT [b1441]) or (potD [b1123]) and (potC [b1124]) and (potB [b1125]) and (potA [b1126]) | -
sucrose transport via PEP:Pyr  (periplasm) | Sucrose [periplasm] + Phosphoenolpyruvate [cytosol] -> Pyruvate [cytosol] + Sucrose 6-phosphate [cytosol] | several | - | (ptsH [b2415]) and (murP [b2429]) and (crr [b2417]) and (ptsI [b2416]) | -
sulfoacetate transport via ABC system (periplasm) | H2O [cytosol] + sulfoacetate [periplasm] + ATP [cytosol] -> H+ [cytosol] + ADP [cytosol] + Phosphate [cytosol] + sulfoacetate [cytosol] | several | - | (ssuB [b0933]) and (ssuA [b0936]) and (ssuC [b0934]) | -
taurine transport via ABC system (periplasm) | H2O [cytosol] + ATP [cytosol] + Taurine [periplasm] -> H+ [cytosol] + Taurine [cytosol] + ADP [cytosol] + Phosphate [cytosol] | several | 3.6.3.36 | (tauC [b0367]) and (tauA [b0365]) and (tauB [b0366]) | -
thiol:disulfide reductase (DsbC) | fused thiol:disulfide interchange protein (reduced) [cytosol] + protein disulfide isomerase II (oxidized) [periplasm] -> protein disulfide isomerase II (reduced) [periplasm] + fused thiol:disulfide interchange protein (oxidized) [cytosol] | several | - | (dsbC [b2893]) and (dsbD [b4136]) | -
thiol:disulfide reductase (DsbG) | periplasmic disulfide isomerase/thiol-disulphide oxidase (oxidized) [periplasm] + fused thiol:disulfide interchange protein (reduced) [cytosol] -> periplasmic disulfide isomerase/thiol-disulphide oxidase (reduced) [periplasm] + fused thiol:disulfide interchange protein (oxidized) [cytosol] | several | - | (dsbD [b4136]) and (dsbG [b0604]) | -
thymidine transport in via proton symport (periplasm) | H+ [periplasm] + Thymidine [periplasm] -> Thymidine [cytosol] + H+ [cytosol] | several | - | (nupG [b2964]) or (nupC [b2393]) | -
thiamine transport via ABC system (periplasm) | H2O [cytosol] + ATP [cytosol] + Thiamin [periplasm] -> Thiamin [cytosol] + ADP [cytosol] + Phosphate [cytosol] + H+ [cytosol] | several | - | (thiQ [b0066]) and (thiP [b0067]) and (thiB [b0068]) | -
thymine transport out via proton antiport (periplasm) | H+ [periplasm] + Thymine [cytosol] -> H+ [cytosol] + Thymine [periplasm] | several | - | - | -
trehalose transport via PEP:Pyr PTS (periplasm) | Phosphoenolpyruvate [cytosol] + Trehalose [periplasm] -> Pyruvate [cytosol] + alpha,alpha'-Trehalose 6-phosphate [cytosol] | several | 2.7.1.69 | (ptsH [b2415]) and (crr [b2417]) and (ptsI [b2416]) and (treB [b4240]) | -
L-tryptophan reversible transport via proton symport (periplasm) | L-Tryptophan [periplasm] + H+ [periplasm] <-> H+ [cytosol] + L-Tryptophan [cytosol] | several | - | (aroP [b0112]) or (tnaB [b3709]) or (mtr [b3161]) | -
L-tyrosine reversible transport via proton symport (periplasm) | L-Tyrosine [periplasm] + H+ [periplasm] <-> L-Tyrosine [cytosol] + H+ [cytosol] | several | - | (tyrP [b1907]) or (pheP [b0576]) or (aroP [b0112]) | -
uracil transport in via proton symport (periplasm) | H+ [periplasm] + Uracil [periplasm] -> Uracil [cytosol] + H+ [cytosol] | several | - | uraA [b2497] | -
uracil transport in via proton symport, reversible (periplasm) | H+ [periplasm] + Uracil [periplasm] <-> Uracil [cytosol] + H+ [cytosol] | several | - | rutG [b1006] | -
Urea transport via facilitate diffusion (periplasm) | Urea [periplasm] <-> Urea [cytosol] | several | - | glpF [b3927] | -
uridine transport in via proton symport (periplasm) | Uridine [periplasm] + H+ [periplasm] -> H+ [cytosol] + Uridine [cytosol] | several | - | (nupG [b2964]) or (nupC [b2393]) | -
L-valine transport via ABC system (periplasm) | H2O [cytosol] + L-Valine [periplasm] + ATP [cytosol] -> ADP [cytosol] + Phosphate [cytosol] + L-Valine [cytosol] + H+ [cytosol] | several | - | (livG [b3455]) and (livF [b3454]) and (livJ [b3460]) and (livH [b3457]) and (livM [b3456]) | -
L-valine reversible transport via proton symport (periplasm) | L-Valine [periplasm] + H+ [periplasm] <-> H+ [cytosol] + L-Valine [cytosol] | several | - | brnQ [b0401] | -
xanthine transport in via proton symport (periplasm) | H+ [periplasm] + Xanthine [periplasm] -> Xanthine [cytosol] + H+ [cytosol] | several | - | xanP [b3654] | -
xanthine reversible transport (periplasm) | Xanthine [periplasm] <-> Xanthine [cytosol] | several | - | - | -
L-xylulose transport in via proton symport (periplasm) | L-Xylulose [periplasm] + H+ [periplasm] -> L-Xylulose [cytosol] + H+ [cytosol] | several | - | (yiaM [b3577]) and (yiaO [b3579]) and (yiaN [b3578]) | -
D-xylose transport in via proton symport (periplasm) | H+ [periplasm] + D-Xylose [periplasm] -> D-Xylose [cytosol] + H+ [cytosol] | several | - | xylE [b4031] | -
L-arabinose transport via ABC system (periplasm) | H2O [cytosol] + L-Arabinose [periplasm] + ATP [cytosol] -> H+ [cytosol] + ADP [cytosol] + Phosphate [cytosol] + L-Arabinose [cytosol] | several | 3.6.3.17 | (araG [b1900]) and (araH [b4460]) and (araF [b1901]) | -
L-arabinose transport via proton symport (periplasm) | L-Arabinose [periplasm] + H+ [periplasm] <-> L-Arabinose [cytosol] + H+ [cytosol] | several | - | araE [b2841] | -
L-arabinose transport via proton antiport (periplasm) | L-Arabinose [cytosol] + H+ [periplasm] -> L-Arabinose [periplasm] + H+ [cytosol] | several | - | ydeA [b1528] | -
Lysine/Cadaverine antiporter (periplasm) | H+ [periplasm] + 1,5-Diaminopentane [cytosol] + L-Lysine [periplasm] -> L-Lysine [cytosol] + H+ [cytosol] + 1,5-Diaminopentane [periplasm] | several | - | cadB [b4132] | -
L-lysine transport out via proton antiport (cytoplasm to periplasm) | H+ [periplasm] + L-Lysine [cytosol] -> H+ [cytosol] + L-Lysine [periplasm] | several | - | argO [b2923] | -
L-lysine transport via ABC system (periplasm) | H2O [cytosol] + ATP [cytosol] + L-Lysine [periplasm] -> ADP [cytosol] + L-Lysine [cytosol] + Phosphate [cytosol] + H+ [cytosol] | several | 3.6.3.21 | (argT [b2310]) and (hisM [b2307]) and (hisQ [b2308]) and (hisP [b2306]) | -
L-lysine transport in via proton symport (periplasm) | L-Lysine [periplasm] + H+ [periplasm] -> L-Lysine [cytosol] + H+ [cytosol] | several | - | lysP [b2156] | -
D-carnitine transport via ABC system (periplasm) | H2O [cytosol] + D-Carnitine [periplasm] + ATP [cytosol] -> H+ [cytosol] + ADP [cytosol] + Phosphate [cytosol] + D-Carnitine [cytosol] | several | - | (proV [b2677]) and (proX [b2679]) and (proW [b2678]) | -
D-carnitine outward transport (H+ antiport) | H+ [periplasm] + D-Carnitine [periplasm] <-> D-Carnitine [cytosol] + H+ [cytosol] | several | - | proP [b4111] | -
L-carnitine/D-carnitine antiporter (periplasm) | L-Carnitine [periplasm] + D-Carnitine [cytosol] -> D-Carnitine [periplasm] + L-Carnitine [cytosol] | several | - | caiT [b0040] | -
L-cysteine export via ABC system (cytoplasm to periplasm) | H2O [cytosol] + L-Cysteine [cytosol] + ATP [cytosol] -> ADP [cytosol] + Phosphate [cytosol] + L-Cysteine [periplasm] + H+ [cytosol] | several | 3.6.3.21 | (cydD [b0887]) and (cydC [b0886]) | -
L-cysteine uptake via ABC system (periplasm) | H2O [cytosol] + L-Cysteine [periplasm] + ATP [cytosol] -> ADP [cytosol] + Phosphate [cytosol] + L-Cysteine [cytosol] + H+ [cytosol] | several | 3.6.3.21 | - | -
L-cysteine export via facilitated transport | L-Cysteine [cytosol] -> L-Cysteine [periplasm] | several | - | (eamB [b2578]) or (eamA [b1533]) | -
formate transport via proton symport (uptake only, periplasm) | Formate [periplasm] + H+ [periplasm] -> H+ [cytosol] + Formate [cytosol] | several | - | (focA [b0904]) or (focB [b2492]) | -
formate transport via diffusion (cytoplasm to periplasm) | Formate [cytosol] -> Formate [periplasm] | several | - | (focA [b0904]) or (focB [b2492]) | -
glutathione export via ABC system (cytoplasm to periplasm) | H2O [cytosol] + Reduced glutathione [cytosol] + ATP [cytosol] -> Reduced glutathione [periplasm] + ADP [cytosol] + Phosphate [cytosol] + H+ [cytosol] | several | - | (cydD [b0887]) and (cydC [b0886]) | -
Reduced glutathione via ABC system (periplasm) | H2O [cytosol] + Reduced glutathione [periplasm] + ATP [cytosol] -> ADP [cytosol] + Phosphate [cytosol] + Reduced glutathione [cytosol] + H+ [cytosol] | several | - | (gsiA [b0829]) and (gsiD [b0832]) and (gsiC [b0831]) and (gsiB [b0830]) | -
Indole transport via proton symport, irreversible (periplasm) | H+ [cytosol] + Indole [cytosol] -> H+ [periplasm] + Indole [periplasm] | several | - | acrE [b3265] and acrF [b3266] | -
Indole transport via proton symport, reversible (periplasm) | H+ [periplasm] + Indole [periplasm] <-> H+ [cytosol] + Indole [cytosol] | several | - | mtr [b3161] | -
Lactose transport via proton aniport (periplasm) | Lactose [cytosol] + H+ [periplasm] -> H+ [cytosol] + Lactose [periplasm] | several | - | (ydeA [b1528]) or (setA [b0070]) or (setB [b2170]) | -
Lactose transport via proton symport (periplasm) | Lactose [periplasm] + H+ [periplasm] <-> H+ [cytosol] + Lactose [cytosol] | several | - | lacY [b0343] | -
melibiose transport in via symport (periplasm) | H+ [periplasm] + Melibiose [periplasm] -> H+ [cytosol] + Melibiose [cytosol] | several | - | melB [b4120] | -
melibiose transport in via antiport (periplasm) | H+ [periplasm] + Melibiose [cytosol] -> Melibiose [periplasm] + H+ [cytosol] | several | - | ydeA [b1528] | -
L-threonine transport via ABC system (periplasm) | H2O [cytosol] + L-Threonine [periplasm] + ATP [cytosol] -> Phosphate [cytosol] + H+ [cytosol] + ADP [cytosol] + L-Threonine [cytosol] | several | - | (livG [b3455]) and (livF [b3454]) and (livH [b3457]) and (livJ [b3460]) and (livM [b3456]) | -
L-threonine efflux transport via proton antiport (periplasm) | H+ [periplasm] + L-Threonine [cytosol] -> L-Threonine [periplasm] + H+ [cytosol] | several | - | (rhtA [b0813]) or (rhtC [b3823]) | -
L-threonine reversible transport via proton symport (periplasm) | L-Threonine [periplasm] + H+ [periplasm] <-> H+ [cytosol] + L-Threonine [cytosol] | several | - | tdcC [b3116] | -
L-threonine  via sodium symport (periplasm) | Sodium [periplasm] + L-Threonine [periplasm] -> Sodium [cytosol] + L-Threonine [cytosol] | several | - | sstT [b3089] | -